Lysine metabolism in Homo sapiens
Subsystem of HepG2model (SysBioChalmers/EnzymeConstrained_humanModels), a genome-scale metabolic model of Homo sapiens. It holds 30 reactions and 50 genes.

reaction | equation | compartment | EC | gene rule | PMID
HMR_4239 | 2-oxoadipate + CoA + NAD+ → CO2 + glutaryl-CoA + H+ + NADH | mitochondria | 1.2.4.2 | DLD or OGDH or PDHX or DLST or DHTKD1 or OGDHL | -
HMR_4596 | 2-oxoadipate + glutamate ⇌ AKG + L-2-aminoadipate | cytosol | 2.6.1.39 | AADAT | -
HMR_6979 | AKG + N6,N6,N6-trimethyl-L-lysine + O2 → 3-hydroxy-N6,N6,N6-trimethyl-L-lysine + CO2 + succinate | cytosol | 1.14.11.8 | TMLHE | -
HMR_6980 | 3-hydroxy-N6,N6,N6-trimethyl-L-lysine + H+ → 4-trimethylammoniobutanal + glycine | cytosol | 2.1.2.1 | SHMT2 | -
HMR_6981 | 4-trimethylammoniobutanal + H2O + NAD+ → gamma-butyrobetaine + 2 H+ + NADH | cytosol | 1.2.1.47 | ALDH9A1 | -
HMR_6982 | AKG + gamma-butyrobetaine + O2 → CO2 + L-carnitine + succinate | cytosol | 1.4.11.1 | BBOX1 | -
HMR_6983 | [protein]-L-lysine + AKG + 2 H+ + O2 → CO2 + H2O + procollagen-5-hydroxy-L-lysine + succinate | cytosol | 1.14.11.4 | PLOD1 or PLOD3 or PLOD2 or CERCAM | -
HMR_6984 | procollagen-5-hydroxy-L-lysine + UDP-galactose → 5-(D-galactosyloxy)-L-lysine-procollagen + UDP | cytosol | 2.4.1.50 | PLOD3 or COLGALT1 or COLGALT2 | -
HMR_6985 | 5-(D-galactosyloxy)-L-lysine-procollagen + UDP-glucose → 1,2-D-glucosyl-5-D-(galactosyloxy)-L-lysine-procollagen + UDP | cytosol | 2.4.1.66 | PLOD3 | -
HMR_4599 | 2-oxoadipate + lipoamide → CO2 + S-glutaryldihydrolipoamide | mitochondria | 1.2.4.2 | OGDH or DHTKD1 or OGDHL | -
HMR_6415 | CoA + S-glutaryldihydrolipoamide → dihydrolipoamide + glutaryl-CoA | mitochondria | 2.3.1.61 | DLST | -
HMR_4737 | 2-aminoadipate 6-semialdehyde + H2O + NAD+ → H+ + L-2-aminoadipate + NADH | cytosol | 1.2.1.31 | ALDH7A1 | -
HMR_6974 | lysine → [protein]-L-lysine + H2O | cytosol | - | - | -
HMR_6975: HMR 6975 | [protein]-L-lysine + SAM → [protein]-N6-methyl-L-lysine + SAH | cytosol | 2.1.1.43 | KMT2E or KMT2C or SETD1A or SUV39H1 or DOT1L or NSD2 or KMT5B or ASH1L or KMT2A or KMT5C or SETDB2 or SETD1B or SETDB1 or NSD3 or SUV39H2 or KMT2D or SETMAR or EHMT1 or SETD2 or KMT5A or SMYD3 or EHMT2 | -
HMR_6976: S-Adenosyl-L-Methionine:Cytochrome-C-L-Lysine N6-Methyltransferase | [protein]-N6-methyl-L-lysine + SAM → [protein]-N6,N6-dimethyl-L-lysine + SAH | cytosol | 2.1.1.43 | KMT2E or KMT2C or SETD1A or SUV39H1 or DOT1L or NSD2 or KMT5B or ASH1L or KMT2A or KMT5C or SETDB2 or SETD1B or SETDB1 or NSD3 or SUV39H2 or KMT2D or SETMAR or EHMT1 or SETD2 or KMT5A or SMYD3 or EHMT2 | -
HMR_6977: S-Adenosyl-L-Methionine:Cytochrome-C-L-Lysine N6-Methyltransferase | [protein]-N6,N6-dimethyl-L-lysine + H+ + SAM → [protein]-N6,N6,N6-trimethyl-L-lysine + SAH | cytosol | 2.1.1.43 | KMT2E or KMT2C or SETD1A or SUV39H1 or DOT1L or NSD2 or KMT5B or ASH1L or KMT2A or KMT5C or SETDB2 or SETD1B or SETDB1 or NSD3 or SUV39H2 or KMT2D or SETMAR or EHMT1 or SETD2 or KMT5A or SMYD3 or EHMT2 | -
HMR_6978: Signal Peptidase I | [protein]-N6,N6,N6-trimethyl-L-lysine + H2O → 2 H+ + N6,N6,N6-trimethyl-L-lysine | cytosol | 3.4.21.89, 3.4.-.- | SPCS1 or SPCS2 or SPCS3 or SEC11A or SEC11C | -
HMR_8017 | H2O + lysine + O2 → 6-amino-2-oxohexanoate + H2O2 + NH3 | peroxisome | - | - | -
HMR_8018 | 6-amino-2-oxohexanoate → delta1-piperideine-2-carboxylate + H2O | peroxisome | - | - | -
HMR_8019 | delta1-piperideine-2-carboxylate + H+ + NADH → L-pipecolate + NAD+ | peroxisome | - | - | -
HMR_8021 | L-pipecolate + O2 → 1-piperideine-6-carboxylate + H2O2 | peroxisome | 1.5.3.1, 1.5.3.7 | PIPOX | -
HMR_8025 | [protein]-L-lysine + SAM → histone-N6-methyl-L-lysine + SAH | nucleus | 2.1.1.43 | KMT2E or KMT2C or SETD1A or SUV39H1 or DOT1L or EZH2 or EZH1 or NSD2 or KMT5B or ASH1L or KMT2A or KMT5C or SETDB2 or SETD1B or SETDB1 or NSD3 or SUV39H2 or KMT2D or SETMAR or EHMT1 or SETD2 or KMT5A or EHMT2 | -
HMR_8026 | histone-N6-methyl-L-lysine + SAM → [protein]-N6,N6-dimethyl-L-lysine + SAH | nucleus | 2.1.1.43 | KMT2E or KMT2C or SETD1A or SUV39H1 or DOT1L or EZH2 or EZH1 or NSD2 or KMT5B or ASH1L or KMT2A or KMT5C or SETDB2 or SETD1B or SETDB1 or NSD3 or SUV39H2 or KMT2D or SETMAR or EHMT1 or SETD2 or KMT5A or EHMT2 | -
HMR_8027 | [protein]-N6,N6-dimethyl-L-lysine + SAM → [protein]-N6,N6,N6-trimethyl-L-lysine + SAH | nucleus | 2.1.1.43 | KMT2E or KMT2C or SETD1A or SUV39H1 or DOT1L or EZH2 or EZH1 or NSD2 or KMT5B or ASH1L or KMT2A or KMT5C or SETDB2 or SETD1B or SETDB1 or NSD3 or SUV39H2 or KMT2D or SETMAR or EHMT1 or SETD2 or KMT5A or EHMT2 | -
HMR_8029 | [protein]-N6,N6,N6-trimethyl-L-lysine + H2O → H+ + N6,N6,N6-trimethyl-L-lysine + peptide sans lysine | endoplasmic reticulum | 3.4.21.89, 3.4.-.- | SPCS1 or SPCS2 or SPCS3 or SEC11A or SEC11C | -
HMR_4288 | AKG + H+ + lysine + NADPH → H2O + NADP+ + saccharopine | mitochondria | 1.5.1.8 | AASS | -
HMR_4667 | H2O + NAD+ + saccharopine → 2-aminoadipate 6-semialdehyde + glutamate + H+ + NADH | mitochondria | 1.5.1.9 | AASS or SCCPDH | -
HMR_4739 | 2-aminoadipate 6-semialdehyde + H2O + NAD+ → H+ + L-2-aminoadipate + NADH | mitochondria | 1.2.1.31 | ALDH7A1 | -
HMR_4597 | 2-oxoadipate + glutamate ⇌ AKG + L-2-aminoadipate | mitochondria | 2.6.1.39 | AADAT | -
HMR_4668 | H2O + NADP+ + saccharopine → 2-aminoadipate 6-semialdehyde + glutamate + H+ + NADPH | mitochondria | 1.5.1.10 | AASS | -

Genes: DLD, OGDH, PDHX, DLST, DHTKD1, OGDHL, AASS, AADAT, SCCPDH, ALDH7A1, KMT2E, KMT2C, SETD1A, SUV39H1, DOT1L, NSD2, KMT5B, ASH1L, KMT2A, KMT5C, SETDB2, SETD1B, SETDB1, NSD3, SUV39H2, KMT2D, SETMAR, EHMT1, SETD2, KMT5A, SMYD3, EHMT2, SPCS1, SPCS2, SPCS3, SEC11A, SEC11C, TMLHE, SHMT2, ALDH9A1, BBOX1, PLOD1, PLOD3, PLOD2, CERCAM, COLGALT1, COLGALT2, PIPOX, EZH2, EZH1